One subsystem of AGORA2 Erysipelotrichaceae nov ERR1203963, a genome-scale metabolic model of Erysipelotrichaceae nov ERR1203963, version 2.01: 8 reactions and 6 genes.

reaction | equation | compartment | EC | gene rule | PMID
5aizc decarboxylase | 5-amino-1-(5-phospho-D-ribosyl)imidazole-4-carboxylate + H+ => 5-amino-1-(5-phospho-D-ribosyl)imidazole + CO2 | cytosol | 4.1.1.21 | (unknown gene and ERR1203963.contigs.RAST.CDS.2334) or ERR1203963.contigs.RAST.CDS.2334 | -
Purine-Nucleoside Phosphorylase (Deoxyadenosine) | 2-deoxyadenosine + phosphate <=> 2-Deoxy-D-ribose 1-phosphate + Adenine | cytosol | 2.4.2.1 | ERR1203963.contigs.RAST.CDS.231 | -
Purine-Nucleoside Phosphorylase (Deoxyguanosine) | Deoxyguanosine + phosphate <=> 2-Deoxy-D-ribose 1-phosphate + Guanine | cytosol | 2.4.2.1, 2.4.2.4 | ERR1203963.contigs.RAST.CDS.231 | -
Purine-Nucleoside Phosphorylase (Deoxyinosine) | Deoxyinosine + phosphate <=> 2-Deoxy-D-ribose 1-phosphate + Hypoxanthine | cytosol | 2.4.2.1, 2.4.2.4 | ERR1203963.contigs.RAST.CDS.231 | -
Purine-Nucleoside Phosphorylase (Inosine) | Inosine + phosphate <=> Hypoxanthine + alpha-D-Ribose 1-phosphate | cytosol | 2.4.2.1, 2.4.2.15 | ERR1203963.contigs.RAST.CDS.231 | -
Purine-Nucleoside Phosphorylase (Guanosine) | Guanosine + phosphate <=> Guanine + alpha-D-Ribose 1-phosphate | cytosol | 2.4.2.1, 2.4.2.15 | ERR1203963.contigs.RAST.CDS.231 | -
xanthine phosphoribosyltransferase | 5-Phospho-alpha-D-ribose 1-diphosphate + Xanthine => Diphosphate + Xanthosine 5-phosphate | cytosol | 2.4.2.22, 2.4.2.8 | ERR1203963.contigs.RAST.CDS.153 or ERR1203963.contigs.RAST.CDS.2383 | -
Xanthine:NAD+ Oxidoreductase | H2O + NAD+ + Xanthine => H+ + NADH + Urate | cytosol | 1.17.1.4 | unknown gene and ERR1203963.contigs.RAST.CDS.2552 and ERR1203963.contigs.RAST.CDS.2553 | -

Genes: ERR1203963.contigs.RAST.CDS.2334, ERR1203963.contigs.RAST.CDS.231, ERR1203963.contigs.RAST.CDS.153, ERR1203963.contigs.RAST.CDS.2383, ERR1203963.contigs.RAST.CDS.2552, ERR1203963.contigs.RAST.CDS.2553

Subsystem: Purine catabolism